One subsystem of E. coli iJR904 (bioasp/meneco-pp), a genome-scale metabolic model of an organism or community that the file does not name: 12 reactions.
The model file names no subsystems; reactions are grouped by the subsystem or pathway that their identifiers have in BiGG, VMH, KEGG or MetaCyc, so a group may be only a fragment of its pathway.

1. Acetyl-CoA C-acetyltransferase, EC 2.3.1.9
   2 Acetyl-CoA ⇌ CoA + Acetoacetyl-CoA  (cytosol)

2. Cardiolipin Synthase (E.coli)
   0.04 Phosphatidylglycerol (Ecoli) ⇌ Glycerol + 0.02 Cardiolipin (Ecoli)  (cytosol)

3. Acetyl-CoA ACP transacylase, EC 2.3.1.-, 2.3.1.179, 2.3.1.180
   ACP + Acetyl-CoA ⇌ Acetyl-ACP + CoA  (cytosol)

4. Beta-ketoacyl-ACP synthase, EC 2.3.1.-, 2.3.1.179, 2.3.1.180
   Acetyl-ACP + H+ + Malonyl-[acyl-carrier protein] → CO2 + ACP + Acetoacetyl-ACP  (cytosol)

5. Malonyl-CoA-ACP transacylase, EC 2.3.1.-, 2.3.1.0, 2.3.1.39
   ACP + Malonyl CoA C24H33N7O19P3S ⇌ Malonyl-[acyl-carrier protein] + CoA  (cytosol)

6. Fatty acid biosynthesis (n-C14:1)
   Acetoacetyl-ACP + 16 H+ + 5 Malonyl-[acyl-carrier protein] + 11 NADPH → 5 CO2 + 11 NADP+ + 6 H2O + Cis-tetradec-7-enoyl-[acyl-carrier protein] (n-C14:1) + 5 ACP  (cytosol)

7. Phosphatidic acid synthase (Ecoli)
   Glycerol 3-phosphate + 0.14 Cis-hexadec-9-enoyl-[acyl-carrier protein] (n-C16:1) + 0.04 Myristoyl-ACP (n-C14:0ACP) + Cis-octadec-11-enoyl-[acyl-carrier protein] (n-C18:1) + 0.72 Palmitoyl-ACP (n-C16:0ACP) + 0.1 Cis-tetradec-7-enoyl-[acyl-carrier protein] (n-C14:1) → 0.02 Phosphatidate (E.coli) + 2 ACP  (cytosol)

8. CDP-Diacylglycerol synthetase (Ecoli)
   CTP C9H12N3O14P3 + H+ + 0.02 Phosphatidate (E.coli) ⇌ 0.02 CDPdiacylglycerol (E coli) + Diphosphate  (cytosol)

9. CDP-Diacylglycerol pyrophostatase (Ecoli)
   0.02 CDPdiacylglycerol (E coli) + H2O → 0.02 Phosphatidate (E.coli) + 2 H+ + CMP C9H12N3O8P  (cytosol)

10. Phosphatidylglycerol synthase (Ecoli)
   0.02 CDPdiacylglycerol (E coli) + Glycerol 3-phosphate ⇌ H+ + 0.02 Phosphatidylglycerophosphate (Ecoli) + CMP C9H12N3O8P  (cytosol)

11. 3-hydroxy-myristoyl-ACP synthesis
   Dodecanoyl-ACP (n-C12:0ACP) + 2 H+ + Malonyl-[acyl-carrier protein] + NADPH → CO2 + (R)-3-Hydroxytetradecanoyl-[acyl-carrier protein] + NADP+ + ACP  (cytosol)

12. Malonyl-ACP decarboxylase, EC 2.3.1, 4.1.1.87
   H+ + Malonyl-[acyl-carrier protein] → CO2 + Acetyl-ACP  (cytosol)

Subsystem: Membrane Lipid Metabolism